YL2 (AGStecher/OMM12-Resource): acyl-[acyl-carrier protein] thioesterase pathway
Organism: Bifidobacterium animalis
6 reactions and 1 gene.

1. Dodecanoyl-[acyl-carrier-protein] hydrolase (rxn06556_c0), EC 3.1.2.21
   H2O + Dodecanoyl-ACP -> H+ + ACP + ddca  (cytosol)
   Genes: QQQ90002_1

2. fatty-acyl-ACP hydrolase (rxn08433_c0), EC 3.1.2.14
   H2O + Decanoyl-ACP -> H+ + ACP + Decanoate  (cytosol)

3. fatty-acyl-ACP hydrolase (rxn08434_c0), EC 3.1.2.14
   H2O + Myristoyl-ACP -> H+ + ACP + Myristic acid  (cytosol)

4. fatty-acyl-ACP hydrolase (rxn08438_c0), EC 3.1.2.14
   H2O + Octanoyl-ACP -> H+ + ACP + octanoate  (cytosol)

5. fatty-acyl-ACP hydrolase (rxn09456_c0), EC 3.1.2.14
   H2O + Octadecanoyl-ACP -> H+ + ACP + ocdca  (cytosol)

6. RXN-9548 (rxn34724_c0), EC 3.1.2.14
   H2O + Stearoyl-[acyl-carrier protein] -> H+ + ACP + ocdca  (cytosol)